One subsystem of KBase model GCF_000218565.1, a genome-scale metabolic model of Afipia carboxidovorans OM5: 9 reactions and 5 genes.
The model file names no subsystems; reactions are grouped by the subsystem or pathway that their identifiers have in BiGG, VMH, KEGG or MetaCyc, so a group may be only a fragment of its pathway.

1. D-ribulose 5-phosphate formate-lyase (L-3,4-dihydroxybutan-2-one 4-phosphate-forming), EC 4.1.99.12
   D-Ribulose5-phosphate → Formate + H+ + 3-4-dihydroxy-2-butanone4-phosphate  (cytosol)
   Genes: OCA5_RS05865

2. 5-amino-6-(D-ribitylamino)uracil butanedionetransferase, EC 2.5.1.78
   4--1-D-Ribitylamino-5-aminouracil + 3-4-dihydroxy-2-butanone4-phosphate ⇌ 2 H2O + Phosphate + H+ + 6-7-Dimethyl-8--1-D-ribityllumazine  (cytosol)
   Genes: OCA5_RS10830

3. 6,7-Dimethyl-8-(1-D-ribityl)lumazine:6,7-dimethyl-8-(1-D-ribityl)lumazine 2,3-butanediyltransferase, EC 2.5.1.9
   H+ + 2 6-7-Dimethyl-8--1-D-ribityllumazine → Riboflavin + 4--1-D-Ribitylamino-5-aminouracil  (cytosol)
   Genes: OCA5_RS10835

4. ATP:riboflavin 5'-phosphotransferase, EC 2.7.1.26
   ATP + Riboflavin ⇌ ADP + FMN + H+  (cytosol)
   Genes: OCA5_RS04450

5. ATP:FMN adenylyltransferase, EC 2.7.7.2
   ATP + FMN → PPi + FAD  (cytosol)
   Genes: OCA5_RS04450

6. GTP 7,8-8,9-dihydrolase (diphosphate-forming), EC 3.5.4.25
   3 H2O + GTP → PPi + Formate + 3 H+ + 2,5-Diamino-6-(5'-phosphoribosylamino)-4-pyrimidineone  (cytosol)
   Genes: OCA5_RS05865

7. 2,5-Diamino-6-hydroxy-4-(5-phosphoribosylamino)-pyrimidine 2-aminohydrolase, EC 3.5.4.26
   H2O + H+ + 2,5-Diamino-6-(5'-phosphoribosylamino)-4-pyrimidineone → NH3 + 5-Amino-6--5-phosphoribosylaminouracil  (cytosol)
   Genes: OCA5_RS10840

8. 5-amino-6-(5-phosphoribitylamino)uracil:NADP+ 1'-oxidoreductase, EC 1.1.1.193
   NADP + 5-Amino-6--5-phosphoribitylaminouracil ⇌ NADPH + H+ + 5-Amino-6--5-phosphoribosylaminouracil  (cytosol)
   Genes: OCA5_RS10840

9. pyrimidine phosphatase, EC 3.1.3.-, 3.1.3.104
   H2O + 5-Amino-6--5-phosphoribitylaminouracil → Phosphate + 4--1-D-Ribitylamino-5-aminouracil  (cytosol)

Subsystem: Riboflavin metabolism